# Cardiolipin Biosynthesis CL(18:1(9Z)/18:1(9Z)/20:4(5Z,8Z,11Z,14Z)/22:5(4Z,7Z,10Z,13Z,16Z)) (SMP0070960, PW071976)

Organism: Mus musculus
Category: Metabolic

## Summary
Cardiolipin (CL) is an important component of the inner mitochondrial membrane where it constitutes about 20% of the total lipid composition. It is essential for the optimal function of numerous enzymes that are involved in mitochondrial energy metabolism (Wikipedia). Cardiolipin biosynthesis occurs mainly in the mitochondria, but there also exists an alternative synthesis route for CDP-diacylglycerol that takes place in the endoplasmic reticulum. This second route may supplement this pathway. All membrane-localized enzymes are coloured dark green in the image. First, dihydroxyacetone phosphate (or glycerone phosphate) from glycolysis is used by the cytosolic enzyme glycerol-3-phosphate dehydrogenase [NAD(+)] to synthesize sn-glycerol 3-phosphate. Second, the mitochondrial outer membrane enzyme glycerol-3-phosphate acyltransferase esterifies an acyl-group to the sn-1 position of sn-glycerol 3-phosphate to form 1-acyl-sn-glycerol 3-phosphate (lysophosphatidic acid or LPA). Third, the enzyme 1-acyl-sn-glycerol-3-phosphate acyltransferase converts LPA into phosphatidic acid (PA or 1,2-diacyl-sn-glycerol 3-phosphate) by esterifying an acyl-group to the sn-2 position of the glycerol backbone. PA is then transferred to the inner mitochondrial membrane to continue cardiolipin synthesis. Fourth, magnesium-dependent phosphatidate cytidylyltransferase catalyzes the conversion of PA into CDP-diacylglycerol. Fifth, CDP-diacylglycerol--glycerol-3-phosphate 3-phosphatidyltransferase synthesizes phosphatidylglycerophosphate (PGP). Sixth, phosphatidylglycerophosphatase and protein-tyrosine phosphatase dephosphorylates PGP to form phosphatidylglycerol (PG). Last, cardiolipin synthase catalyzes the synthesis of cardiolipin by transferring a phosphatidyl group from a second CDP-diacylglycerol to PG. It requires a divalent metal cation cofactor.

## Reactions and transport
1. NADH + Dihydroxyacetone phosphate + Hydrogen Ion => NAD + Glycerol 3-phosphate; catalyst: Glycerol-3-phosphate dehydrogenase [NAD(+)], cytoplasmic (Gpd1)
2. Oleoyl-CoA + Glycerol 3-phosphate => Coenzyme A + LPA(18:1(9Z)/0:0); catalyst: Glycerol-3-phosphate acyltransferase 1, mitochondrial (Gpam)
3. LPA(18:1(9Z)/0:0) + Oleoyl-CoA => Coenzyme A + PA(18:1(9Z)/18:1(9Z)); catalyst: 1-acyl-sn-glycerol-3-phosphate acyltransferase epsilon (Agpat5)
4. Transport: PA(18:1(9Z)/18:1(9Z)) [Mitochondrial Outer Membrane] => PA(18:1(9Z)/18:1(9Z)) [Mitochondrial Inner Membrane]
5. Cytidine triphosphate + PA(18:1(9Z)/18:1(9Z)) => CDP-DG(18:1(9Z)/18:1(9Z)) + Pyrophosphate; catalyst: Phosphatidate cytidylyltransferase 2 (Cds2); EC 2.7.7.41
6. CDP-DG(18:1(9Z)/18:1(9Z)) + Glycerol 3-phosphate => Cytidine monophosphate + PGP(18:1(9Z)/18:1(9Z)); catalyst: CDP-diacylglycerol--glycerol-3-phosphate 3-phosphatidyltransferase, mitochondrial (Pgs1); EC 2.7.8.5
7. Water + PGP(18:1(9Z)/18:1(9Z)) => PG(18:1(9Z)/18:1(9Z)) + Phosphate; catalyst: Phosphatidylglycerophosphatase and protein-tyrosine phosphatase 1 (Ptpmt1)
8. PG(18:1(9Z)/18:1(9Z)) + CDP-DG(20:4(5Z,8Z,11Z,14Z)/22:5(4Z,7Z,10Z,13Z,16Z)) => Cytidine monophosphate + CL(18:1(9Z)/18:1(9Z)/20:4(5Z,8Z,11Z,14Z)/22:5(4Z,7Z,10Z,13Z,16Z)); catalyst: Cardiolipin synthase (CMP-forming) (Crls1)

## Linked pathways
Glycolysis via Dihydroxyacetone phosphate

## Proteins
Glycerol-3-phosphate acyltransferase 1, mitochondrial (Gpam, Q61586); Phosphatidylglycerophosphatase and protein-tyrosine phosphatase 1 (Ptpmt1, Q66GT5); CDP-diacylglycerol--glycerol-3-phosphate 3-phosphatidyltransferase, mitochondrial (Pgs1, Q8BHF7); Phosphatidate cytidylyltransferase 2 (Cds2, Q99L43); 1-acyl-sn-glycerol-3-phosphate acyltransferase epsilon (Agpat5, Q9D1E8); Cardiolipin synthase (CMP-forming) (Crls1, Q80ZM8); Glycerol-3-phosphate dehydrogenase [NAD(+)], cytoplasmic (Gpd1, P13707)

## Metabolites
CDP-DG(18:1(9Z)/18:1(9Z)); CDP-DG(20:4(5Z,8Z,11Z,14Z)/22:5(4Z,7Z,10Z,13Z,16Z)); CL(18:1(9Z)/18:1(9Z)/20:4(5Z,8Z,11Z,14Z)/22:5(4Z,7Z,10Z,13Z,16Z)); Coenzyme A; Cytidine monophosphate; Cytidine triphosphate; Dihydroxyacetone phosphate; Glycerol 3-phosphate; Hydrogen Ion; LPA(18:1(9Z)/0:0); NAD; NADH; Oleoyl-CoA; PA(18:1(9Z)/18:1(9Z)); PG(18:1(9Z)/18:1(9Z)); PGP(18:1(9Z)/18:1(9Z)); Phosphate; Pyrophosphate; Water